Naphthalene degradation in Acinetobacter baylyi ADP1
Subsystem of Acinetobacter sp. ADP1 (ModelSEED/ProjectNotebooks), a genome-scale metabolic model of Acinetobacter baylyi ADP1. It holds 4 reactions and 6 genes.
The model file names no subsystems; reactions are grouped by the subsystem or pathway that their identifiers have in BiGG, VMH, KEGG or MetaCyc, so a group may be only a fragment of its pathway.

1. salicylate,NADH:oxygen oxidoreductase (rxn04748), EC 1.14.13.1
   m-Cresotic acid + O2 + NADH + 2 H+ => H2O + CO2 + NAD + 4-Methylcatechol  (cytosol)
   Genes: peg_784 or peg_3198 or peg_1005 or peg_1727

2. salicylate,NADH:oxygen oxidoreductase (rxn04745), EC 1.14.13.1
   O2 + 4-Hydroxymethylsalicylate + NADH + 2 H+ => H2O + CO2 + NAD + 4-Hydroxymethylcatechol  (cytosol)
   Genes: peg_784 or peg_3198 or peg_1005 or peg_1727

3. rxn04713, EC 2.8.3.-
   Naphthyl-2-methyl-succinic acid + Succinyl-CoA <=> Succinate + Naphthyl-2-methyl-succinyl-CoA  (cytosol)
   Genes: peg_2111 and peg_2112

4. salicylate,NADH:oxygen oxidoreductase (rxn04724), EC 1.14.13.1
   3-Methylsalicylate + O2 + NADH + 2 H+ => H2O + CO2 + NAD + 3-Methylcatechol  (cytosol)
   Genes: peg_784 or peg_3198 or peg_1005 or peg_1727

Genes: peg_784, peg_3198, peg_1005, peg_1727, peg_2111, peg_2112